Pathway: Histidine metabolism - Rhodococcus sp. M8
KEGG pathway rhmm00340
Organism: Rhodococcus sp. M8 (Prokaryotes > Bacteria > Actinomycetota > Rhodococcus)
The steps and any description are KEGG's general ones. This genome's genes are matched to them by orthology.
Only part of this genome's gene assignments is listed here.
Class: Metabolism > Amino acid metabolism

[Histidine biosynthesis, PRPP => histidine (module M00026, complete in this genome)]
1) 5-Phospho-alpha-D-ribose 1-diphosphate <=> 1-(5-Phospho-D-ribosyl)-ATP. 1-(5-Phospho-D-ribosyl)-ATP + Diphosphate <=> ATP + 5-Phospho-alpha-D-ribose 1-diphosphate (R01071, EC 2.4.2.17). Catalysed by ATP phosphoribosyltransferase: ISO16_03390.
2) 1-(5-Phospho-D-ribosyl)-ATP => Phosphoribosyl-AMP. Reaction R04035.
3) Phosphoribosyl-AMP => 5-(5-Phospho-D-ribosylaminoformimino)-1-(5-phosphoribosyl)-imidazole-4-carboxamide. Phosphoribosyl-AMP + H2O <=> 5-(5-Phospho-D-ribosylaminoformimino)-1-(5-phosphoribosyl)-imidazole-4-carboxamide (R04037, EC 3.5.4.19). Catalysed by phosphoribosyl-AMP cyclohydrolase: hisI (ISO16_04620).
4) 5-(5-Phospho-D-ribosylaminoformimino)-1-(5-phosphoribosyl)-imidazole-4-carboxamide => N-(5'-Phospho-D-1'-ribulosylformimino)-5-amino-1-(5''-phospho-D-ribosyl)-4-imidazolecarboxamide. Reaction R04640.
5) N-(5'-Phospho-D-1'-ribulosylformimino)-5-amino-1-(5''-phospho-D-ribosyl)-4-imidazolecarboxamide => D-erythro-1-(Imidazol-4-yl)glycerol 3-phosphate. N-(5'-Phospho-D-1'-ribulosylformimino)-5-amino-1-(5''-phospho-D-ribosyl)-4-imidazolecarboxamide + L-Glutamine <=> D-erythro-1-(Imidazol-4-yl)glycerol 3-phosphate + 1-(5'-Phosphoribosyl)-5-amino-4-imidazolecarboxamide + L-Glutamate (R04558, EC 4.3.2.10). Catalysed by imidazole glycerol-phosphate synthase subunit HisF: hisF (ISO16_04625); imidazole glycerol-phosphate synthase subunit HisH: hisH (ISO16_04645).
6) D-erythro-1-(Imidazol-4-yl)glycerol 3-phosphate => 3-(Imidazol-4-yl)-2-oxopropyl phosphate. Reaction R03457.
7) 3-(Imidazol-4-yl)-2-oxopropyl phosphate <=> L-Histidinol phosphate. Reaction R03243.
8) L-Histidinol phosphate => L-Histidinol. L-Histidinol phosphate + H2O <=> L-Histidinol + Orthophosphate (R03013, EC 3.1.3.15). Catalysed by histidinol-phosphatase: hisN (ISO16_06560).
9) L-Histidinol => L-Histidinal. L-Histidinol + NAD+ <=> L-Histidinal + NADH + H+ (R03012, EC 1.1.1.23). Catalysed by histidinol dehydrogenase: hisD (ISO16_04670).
10) L-Histidinal => L-Histidine. L-Histidinal + H2O + NAD+ <=> L-Histidine + NADH + H+ (R01163, EC 1.1.1.23). Catalysed by histidinol dehydrogenase: hisD.

[Further reactions]
* L-Histidine => Urocanate. L-Histidine <=> Urocanate + Ammonia (R01168, EC 4.3.1.3). Catalysed by histidine ammonia-lyase: hutH (ISO16_09700).
* N-Formimino-L-glutamate => L-Glutamate. N-Formimino-L-glutamate + H2O <=> L-Glutamate + Formamide (R02285, EC 3.5.3.8). Catalysed by formiminoglutamase: hutG (ISO16_09690).
* L-Glutamate + L-Cysteine => gamma-L-Glutamyl-L-cysteine. ATP + L-Glutamate + L-Cysteine <=> ADP + Orthophosphate + gamma-L-Glutamyl-L-cysteine (R00894, EC 6.3.2.2). Catalysed by glutamate---cysteine ligase: egtA (ISO16_24775).
* gamma-L-Glutamyl-S-(hercyn-2-yl)-L-cysteine S-oxide => S-(Hercyn-2-yl)-L-cysteine S-oxide. gamma-L-Glutamyl-S-(hercyn-2-yl)-L-cysteine S-oxide + H2O <=> S-(Hercyn-2-yl)-L-cysteine S-oxide + L-Glutamate (R11021, EC 3.5.1.118). Catalysed by gamma-glutamyl hercynylcysteine S-oxide hydrolase: egtC (ISO16_24785).
* Imidazole-4-acetaldehyde => Imidazole-4-acetate. Imidazole-4-acetaldehyde + NAD+ + H2O <=> Imidazole-4-acetate + NADH + H+ (R04065, EC 1.2.1.3). Catalysed by aldehyde dehydrogenase (NAD+): ISO16_22955.

[Modules complete in this genome]
* Histidine biosynthesis, PRPP => histidine (M00026)
